One subsystem of new_model_v3 (LewisLabUCSD/celegans_reconciliation), a genome-scale metabolic model of an organism or community that the file does not name: 6 reactions and 2 genes.

1. chitinase, EC 3.2.1.14
   chitodextrin => H2O + chitin  (cytosol)
   Genes: C04F6.3
   Note: proteins: C04F6.3

2. RXN909_278_c, EC 3.2.1.14
   H2O + chitin => N-Acetyl-D-glucosamine  (cytosol)
   Genes: C04F6.3
   Note: proteins: C04F6.3

3. chitotriose synthase, EC 3.2.1.14
   H2O + chitodextrin => chitotriose  (cytosol)
   Genes: C04F6.3
   Note: proteins: C04F6.3

4. chitotriose β-N-acetylglucosaminidase, EC 3.2.1.52
   H2O + chitotriose => N-Acetyl-D-glucosamine + N,N-diacetylchitobiose  (cytosol)
   Genes: T14F9.3
   Note: proteins: T14F9.3

5. N,N'-diacetylchitobiose                        β-N-acetylglucosaminidase, EC 3.2.1.52
   H2O + N,N-diacetylchitobiose => 2 N-Acetyl-D-glucosamine  (cytosol)
   Genes: T14F9.3
   Note: proteins: T14F9.3

6. N,N'-diacetylchitobiose synthase, EC 3.2.1.14
   H2O + chitodextrin => N,N-diacetylchitobiose  (cytosol)
   Genes: C04F6.3
   Note: proteins: C04F6.3

Subsystem: chitin degradation